Acarbose and validamycin biosynthesis - Pseudomonas sp. NC02
KEGG pathway psnc00525
Organism: Pseudomonas sp. NC02 (Prokaryotes > Bacteria > other Gammaproteobacteria > Pseudomonas)
Derived from the reference map by orthology, which does not show that the pathway is active here.
Only part of this genome's gene assignments is listed here.
Class: Metabolism > Biosynthesis of other secondary metabolites

## Reactions
- D-Glucose 1-phosphate => dTDP-glucose. dTTP + D-Glucose 1-phosphate <=> Diphosphate + dTDP-glucose (R02328, EC 2.7.7.24). Catalysed by glucose-1-phosphate thymidylyltransferase: rfbA (C0058_01380).
- dTDP-glucose => dTDP-4-oxo-6-deoxy-D-glucose. dTDP-glucose <=> dTDP-4-oxo-6-deoxy-D-glucose + H2O (R06513, EC 4.2.1.46). Catalysed by dTDP-glucose 4,6-dehydratase: rfbB (C0058_01385).
